blankName (saracardoso/Metabolic_Models): Acylglycerides metabolism
Organism: Homo sapiens
21 reactions and 39 genes.

1. MAR00001, EC 3.1.1.34, 3.1.1.23
   chylomicron → chylomicron remnant + 77243 TAG-chylomicron pool  (extracellular)
   Genes: MGLL or ABHD12 or SDC1 or HSPG2 or ABHD6 or LPL or GPIHBP1
   Evidence: PMID 3942763, 1279089, 5057882, 8728311, 16200213 Closed in the default model.

2. MAR00002, EC 3.1.1.34
   H2O + TAG-chylomicron pool → 1,2-diacylglycerol-chylomicron pool + fatty acid-chylomicron pool  (extracellular)
   Genes: LPL
   KEGG R02250

3. MAR00003, EC 3.1.1.3
   1,2-diacylglycerol-chylomicron pool + H2O → 1-acylglycerol-chylomicron pool + fatty acid-chylomicron pool  (extracellular)
   Genes: PNPLA4 or LIPE or PNPLA3 or LIPG or AADAC or DAGLA or DAGLB or LIPC or CEL or PNLIP or PNPLA2 or LIPF or PNLIPRP1 or PNLIPRP3 or PNLIPRP2
   Evidence: PMID 11040182, 1379598, 11812220, 15224187
   KEGG R02687 Closed in the default model.

4. MAR00005, EC 3.1.1.23
   1-acylglycerol-chylomicron pool + H2O → glycerol + fatty acid-chylomicron pool  (cytosol)
   Genes: MGLL or ABHD12 or ABHD6
   Evidence: PMID 2318975, 15272052, 8526865, 889853, 9341166
   KEGG R01351

5. MAR00449, EC 1.1.5.3
   FAD + sn-glycerol-3-phosphate → DHAP + FADH2  (mitochondria)
   Genes: GPD2
   Evidence: PMID 7821823, 8687421, 8163052
   KEGG R00848; MetaNetX MNXR99875

6. MAR00668, EC 3.1.1.3
   1,2-diacylglycerol-LD-PI pool + H2O → 1-acylglycerol-LD-PI pool + H+ + fatty acid pool  (cytosol)
   Genes: PNPLA4 or LIPE or PNPLA3 or LIPG or AADAC or DAGLA or DAGLB or LIPC or CEL or PNLIP or PNPLA2 or LIPF or PNLIPRP1 or PNLIPRP3 or PNLIPRP2
   Evidence: PMID 11812220, 15224187
   KEGG R02687

7. MAR00683, EC 3.1.1.23
   1-acylglycerol-LD-PI pool + H2O → glycerol + H+ + fatty acid pool  (cytosol)
   Genes: MGLL or ABHD12 or ABHD6
   Evidence: PMID 15272052, 8526865, 889853, 9341166
   KEGG R01351

8. MAR00669, EC 3.1.1.3
   1,2-diacylglycerol-LD-PC pool + H2O → 1-acylglycerol-LD-PC pool + H+ + fatty acid pool  (cytosol)
   Genes: PNPLA4 or LIPE or PNPLA3 or LIPG or AADAC or DAGLA or DAGLB or LIPC or CEL or PNLIP or PNPLA2 or LIPF or PNLIPRP1 or PNLIPRP3 or PNLIPRP2
   Evidence: PMID 11812220, 15224187
   KEGG R02687

9. MAR00680, EC 3.1.1.23
   1-acylglycerol-LD-PC pool + H2O → glycerol + H+ + fatty acid pool  (cytosol)
   Genes: MGLL or ABHD12 or ABHD6
   Evidence: PMID 15272052, 8526865, 889853, 9341166
   KEGG R01351

10. MAR00670, EC 3.1.1.3
   1,2-diacylglycerol-LD-PE pool + H2O → 1-acylglycerol-LD-PE pool + H+ + fatty acid pool  (cytosol)
   Genes: PNPLA4 or LIPE or PNPLA3 or LIPG or AADAC or DAGLA or DAGLB or LIPC or CEL or PNLIP or PNPLA2 or LIPF or PNLIPRP1 or PNLIPRP3 or PNLIPRP2
   Evidence: PMID 11812220, 15224187
   KEGG R02687

11. MAR00681, EC 3.1.1.23
   1-acylglycerol-LD-PE pool + H2O → glycerol + H+ + fatty acid pool  (cytosol)
   Genes: MGLL or ABHD12 or ABHD6
   Evidence: PMID 15272052, 8526865, 889853, 9341166
   KEGG R01351

12. MAR00671, EC 3.1.1.3
   1,2-diacylglycerol-LD-PS pool + H2O → 1-acylglycerol-LD-PS pool + H+ + fatty acid pool  (cytosol)
   Genes: PNPLA4 or LIPE or PNPLA3 or LIPG or AADAC or DAGLA or DAGLB or LIPC or CEL or PNLIP or PNPLA2 or LIPF or PNLIPRP1 or PNLIPRP3 or PNLIPRP2
   Evidence: PMID 11812220, 15224187
   KEGG R02687

13. MAR00682, EC 3.1.1.23
   1-acylglycerol-LD-PS pool + H2O → glycerol + H+ + fatty acid pool  (cytosol)
   Genes: MGLL or ABHD12 or ABHD6
   Evidence: PMID 15272052, 8526865, 889853, 9341166
   KEGG R01351

14. MAR00672, EC 3.1.1.3
   1,2-diacylglycerol-LD-SM pool + H2O → 1-acylglycerol-LD-SM pool + H+ + fatty acid pool  (cytosol)
   Genes: PNPLA4 or LIPE or PNPLA3 or LIPG or AADAC or DAGLA or DAGLB or LIPC or CEL or PNLIP or PNPLA2 or LIPF or PNLIPRP1 or PNLIPRP3 or PNLIPRP2
   Evidence: PMID 11812220, 15224187
   KEGG R02687

15. MAR00684, EC 3.1.1.23
   1-acylglycerol-LD-SM pool + H2O → glycerol + H+ + fatty acid pool  (cytosol)
   Genes: MGLL or ABHD12 or ABHD6
   Evidence: PMID 15272052, 8526865, 889853, 9341166
   KEGG R01351

16. MAR07588, EC 2.3.1.42
   DHAP + acyl-CoA pool → acylglycerone-phosphate + CoA  (cytosol)
   Genes: GNPAT
   KEGG R01013; MetaNetX MNXR97362

17. MAR00604, EC 2.7.1.107
   1,2-diacylglycerol-LD-TAG pool + ATP → ADP + H+ + phosphatidate-LD-TAG pool  (cytosol)
   Genes: DGKG or DGKA or DGKD or DGKH or DGKB or DGKQ or DGKZ or DGKE or DGKI or DGKK
   KEGG R02240 Closed in the default model.

18. MAR00605, EC 2.3.1.20, 2.3.1.22
   1,2-diacylglycerol-LD-TAG pool + acyl-CoA pool → CoA + TAG-LD pool  (cytosol)
   Genes: DGAT2 or MOGAT3 or MOGAT1 or MOGAT2 or DGAT1
   Evidence: PMID 9789033
   KEGG R02251 Closed in the default model.

19. MAR00665, EC 3.1.1.3
   H2O + TAG-LD pool → 1,2-diacylglycerol-LD-TAG pool + H+ + fatty acid pool  (cytosol)
   Genes: PNPLA4 or LIPE or PNPLA3 or LIPG or AADAC or DAGLA or DAGLB or LIPC or CEL or PNLIP or PNPLA2 or LIPF or PNLIPRP1 or PNLIPRP3 or PNLIPRP2
   Evidence: PMID 11812220, 15224187
   KEGG R02250 Closed in the default model.

20. MAR00667, EC 3.1.1.3
   1,2-diacylglycerol-LD-TAG pool + H2O → 1-acylglycerol-LD-TG1 pool + H+ + fatty acid pool  (cytosol)
   Genes: PNPLA4 or LIPE or PNPLA3 or LIPG or AADAC or DAGLA or DAGLB or LIPC or CEL or PNLIP or PNPLA2 or LIPF or PNLIPRP1 or PNLIPRP3 or PNLIPRP2
   Evidence: PMID 11812220, 15224187
   KEGG R02687

21. MAR00679, EC 3.1.1.23
   1-acylglycerol-LD-TG1 pool + H2O → glycerol + H+ + fatty acid pool  (cytosol)
   Genes: MGLL or ABHD12 or ABHD6
   Evidence: PMID 15272052, 8526865, 889853, 9341166
   KEGG R01351

Genes: MGLL, ABHD12, SDC1, HSPG2, ABHD6, LPL, GPIHBP1, PNPLA4, LIPE, PNPLA3, LIPG, AADAC, DAGLA, DAGLB, LIPC, CEL, PNLIP, PNPLA2, LIPF, PNLIPRP1, PNLIPRP3, PNLIPRP2, GPD2, DGKG, DGKA, DGKD, DGKH, DGKB, DGKQ, DGKZ, DGKE, DGKI, DGKK, DGAT2, MOGAT3, MOGAT1, MOGAT2, DGAT1, GNPAT